Transport, periplasmatic in Escherichia coli O104 H4 str 04 8351 (part 5 of 5)
Subsystem of AGORA2 Escherichia coli O104 H4 str 04 8351, a genome-scale metabolic model of Escherichia coli O104 H4 str 04 8351, version 2.01. It holds 1160 reactions.

939. beta-glucuronidase reaction product export SKF 104557  (N-Despropyl Ropinirole), periplasmatic
   SKF 104557 (N-Despropyl Ropinirole) [cytosol] -> SKF 104557 (N-Despropyl Ropinirole) [periplasm]

940. SKF 104557  (N-Despropyl Ropinirole) diffusion extracellular to periplasm
   SKF 104557 (N-Despropyl Ropinirole) [extracellular space] <-> SKF 104557 (N-Despropyl Ropinirole) [periplasm]

941. SKF 96990 Glucuronide diffusion extracellular to periplasm
   SKF 96990 Glucuronide [extracellular space] <-> SKF 96990 Glucuronide [periplasm]

942. Glucuronate transport in via proton symport SKF 96990 Glucuronide, periplasmatic
   H+ [periplasm] + SKF 96990 Glucuronide [periplasm] -> H+ [cytosol] + SKF 96990 Glucuronide [cytosol]

943. beta-glucuronidase reaction product export SKF 96990, periplasmatic
   SKF 96990 [cytosol] -> SKF 96990 [periplasm]

944. SKF 96990 diffusion extracellular to periplasm
   SKF 96990 [extracellular space] <-> SKF 96990 [periplasm]

945. SKF 89124 Glucuronide diffusion extracellular to periplasm
   SKF 89124 Glucuronide [extracellular space] <-> SKF 89124 Glucuronide [periplasm]

946. Glucuronate transport in via proton symport SKF 89124 Glucuronide, periplasmatic
   H+ [periplasm] + SKF 89124 Glucuronide [periplasm] -> H+ [cytosol] + SKF 89124 Glucuronide [cytosol]

947. beta-glucuronidase reaction product export Hydroxy Ropinirole, periplasmatic
   Hydroxy Ropinirole [cytosol] -> Hydroxy Ropinirole [periplasm]

948. Hydroxy Ropinirole diffusion extracellular to periplasm
   Hydroxy Ropinirole [extracellular space] <-> Hydroxy Ropinirole [periplasm]

949. rosuvastatin-glucuronide diffusion extracellular to periplasm
   rosuvastatin-glucuronide [extracellular space] <-> rosuvastatin-glucuronide [periplasm]

950. Glucuronate transport in via proton symport rosuvastatin-glucuronide, periplasmatic
   H+ [periplasm] + rosuvastatin-glucuronide [periplasm] -> H+ [cytosol] + rosuvastatin-glucuronide [cytosol]

951. beta-glucuronidase reaction product export rosuvastatin, periplasmatic
   rosuvastatin [cytosol] -> rosuvastatin [periplasm]

952. rosuvastatin diffusion extracellular to periplasm
   rosuvastatin [extracellular space] <-> rosuvastatin [periplasm]

953. R-6-Hydroxywarfarin Glucuronate diffusion extracellular to periplasm
   R-6-Hydroxywarfarin Glucuronate [extracellular space] <-> R-6-Hydroxywarfarin Glucuronate [periplasm]

954. Glucuronate transport in via proton symport R-6-Hydroxywarfarin Glucuronate, periplasmatic
   R-6-Hydroxywarfarin Glucuronate [periplasm] + H+ [periplasm] -> R-6-Hydroxywarfarin Glucuronate [cytosol] + H+ [cytosol]

955. beta-glucuronidase reaction product export R-6-Hydroxywarfarin, periplasmatic
   R-6-Hydroxywarfarin [cytosol] -> R-6-Hydroxywarfarin [periplasm]

956. R-6-Hydroxywarfarin diffusion extracellular to periplasm
   R-6-Hydroxywarfarin [extracellular space] <-> R-6-Hydroxywarfarin [periplasm]

957. R-7-Hydroxy Warfarin Glucuronate diffusion extracellular to periplasm
   R-7-Hydroxy Warfarin Glucuronate [extracellular space] <-> R-7-Hydroxy Warfarin Glucuronate [periplasm]

958. Glucuronate transport in via proton symport R-7-Hydroxy Warfarin Glucuronate, periplasmatic
   R-7-Hydroxy Warfarin Glucuronate [periplasm] + H+ [periplasm] -> R-7-Hydroxy Warfarin Glucuronate [cytosol] + H+ [cytosol]

959. beta-glucuronidase reaction product export R-7-Hydroxywarfarin, periplasmatic
   R-7-Hydroxywarfarin [cytosol] -> R-7-Hydroxywarfarin [periplasm]

960. R-7-Hydroxywarfarin diffusion extracellular to periplasm
   R-7-Hydroxywarfarin [extracellular space] <-> R-7-Hydroxywarfarin [periplasm]

961. R-8-Hydroxywarfarin Glucuronate diffusion extracellular to periplasm
   R-8-Hydroxywarfarin Glucuronate [extracellular space] <-> R-8-Hydroxywarfarin Glucuronate [periplasm]

962. Glucuronate transport in via proton symport R-8-Hydroxywarfarin Glucuronate, periplasmatic
   R-8-Hydroxywarfarin Glucuronate [periplasm] + H+ [periplasm] -> R-8-Hydroxywarfarin Glucuronate [cytosol] + H+ [cytosol]

963. beta-glucuronidase reaction product export R-8-Hydroxywarfarin, periplasmatic
   R-8-Hydroxywarfarin [cytosol] -> R-8-Hydroxywarfarin [periplasm]

964. R-8-Hydroxywarfarin diffusion extracellular to periplasm
   R-8-Hydroxywarfarin [extracellular space] <-> R-8-Hydroxywarfarin [periplasm]

965. Salicin diffusion extracellular to periplasm
   Salicin [extracellular space] <-> Salicin [periplasm]

966. salicin transport via PEP:Pyr PTS, periplasmatic
   Phosphoenolpyruvate [cytosol] + Salicin [periplasm] -> Pyruvate [cytosol] + Salicin 6-phosphate [cytosol]

967. D-glucitol diffusion extracellular to periplasm
   D-glucitol [extracellular space] <-> D-glucitol [periplasm]

968. D sorbitol transport via PEPPyr PTS, periplasmatic
   Phosphoenolpyruvate [cytosol] + D-glucitol [periplasm] -> Pyruvate [cytosol] + D-Sorbitol 6-phosphate [cytosol]

969. beta-glucuronidase reaction product export Sb-611855 (Intermediate Of M3), periplasmatic
   Sb-611855 (Intermediate Of M3) [cytosol] -> Sb-611855 (Intermediate Of M3) [periplasm]

970. Sb-611855 (Intermediate Of M3) diffusion extracellular to periplasm
   Sb-611855 (Intermediate Of M3) [extracellular space] <-> Sb-611855 (Intermediate Of M3) [periplasm]

971. beta-glucuronidase reaction product export Sb_Y (Intermediate Of M4), periplasmatic
   Sb_Y (Intermediate Of M4) [cytosol] -> Sb_Y (Intermediate Of M4) [periplasm]

972. Sb_Y (Intermediate Of M4) diffusion extracellular to periplasm
   Sb_Y (Intermediate Of M4) [extracellular space] <-> Sb_Y (Intermediate Of M4) [periplasm]

973. SCH 488128 diffusion extracellular to periplasm
   SCH 488128 [extracellular space] <-> SCH 488128 [periplasm]

974. Glucuronate transport in via proton symport SCH 488128, periplasmatic
   H+ [periplasm] + SCH 488128 [periplasm] -> H+ [cytosol] + SCH 488128 [cytosol]

975. SCH 57871 Glucuronide diffusion extracellular to periplasm
   SCH 57871 Glucuronide [extracellular space] <-> SCH 57871 Glucuronide [periplasm]

976. Glucuronate transport in via proton symport SCH 57871 Glucuronide, periplasmatic
   H+ [periplasm] + SCH 57871 Glucuronide [periplasm] -> H+ [cytosol] + SCH 57871 Glucuronide [cytosol]

977. beta-glucuronidase reaction product export SCH 57871, periplasmatic
   SCH 57871 [cytosol] -> SCH 57871 [periplasm]

978. SCH 57871 diffusion extracellular to periplasm
   SCH 57871 [extracellular space] <-> SCH 57871 [periplasm]

979. selenite diffusion extracellular to periplasm
   selenite [extracellular space] <-> selenite [periplasm]

980. selenate diffusion extracellular to periplasm
   selenate [extracellular space] <-> selenate [periplasm]

981. D-serine diffusion extracellular to periplasm
   D-serine [extracellular space] <-> D-serine [periplasm]

982. d_Serine transport via proton symport, periplasmatic
   H+ [periplasm] + D-serine [periplasm] <-> H+ [cytosol] + D-serine [cytosol]

983. L-serine diffusion extracellular to periplasm
   L-serine [extracellular space] <-> L-serine [periplasm]

984. Major Facilitator (Mfs) Tcdb:2.A.18.8.1, periplasmatic
   H+ [periplasm] + L-serine [periplasm] -> H+ [cytosol] + L-serine [cytosol]

985. Major Facilitator (Mfs) Tcdb:2.A.1.44.1, periplasmatic
   L-serine [periplasm] <-> L-serine [cytosol]

986. Nw 1689 Acyl Glucuronide diffusion extracellular to periplasm
   Nw 1689 Acyl Glucuronide [extracellular space] <-> Nw 1689 Acyl Glucuronide [periplasm]

987. Glucuronate transport in via proton symport Nw 1689 Acyl Glucuronide, periplasmatic
   H+ [periplasm] + Nw 1689 Acyl Glucuronide [periplasm] -> H+ [cytosol] + Nw 1689 Acyl Glucuronide [cytosol]

988. beta-glucuronidase reaction product export Nw 1689 (N-Dealkylated Safinamide), periplasmatic
   Nw 1689 (N-Dealkylated Safinamide) [cytosol] -> Nw 1689 (N-Dealkylated Safinamide) [periplasm]

989. Nw 1689 (N-Dealkylated Safinamide) diffusion extracellular to periplasm
   Nw 1689 (N-Dealkylated Safinamide) [extracellular space] <-> Nw 1689 (N-Dealkylated Safinamide) [periplasm]

990. Sulfathiazole Glucuronide diffusion extracellular to periplasm
   Sulfathiazole Glucuronide [extracellular space] <-> Sulfathiazole Glucuronide [periplasm]

991. Glucuronate transport in via proton symport Sulfathiazole Glucuronide, periplasmatic
   H+ [periplasm] + Sulfathiazole Glucuronide [periplasm] -> H+ [cytosol] + Sulfathiazole Glucuronide [cytosol]

992. beta-glucuronidase reaction product export Sulfathiazole, periplasmatic
   Sulfathiazole [cytosol] -> Sulfathiazole [periplasm]

993. Sulfathiazole diffusion extracellular to periplasm
   Sulfathiazole [extracellular space] <-> Sulfathiazole [periplasm]

994. Siroheme diffusion extracellular to periplasm
   Siroheme [extracellular space] <-> Siroheme [periplasm]

995. Siroheme transport via ABC system, periplasmatic
   ATP [cytosol] + H2O [cytosol] + Siroheme [periplasm] -> ADP [cytosol] + H+ [cytosol] + phosphate [cytosol] + Siroheme [cytosol]

996. simvastatin-acyl-glucuronide diffusion extracellular to periplasm
   simvastatin-acyl-glucuronide [extracellular space] <-> simvastatin-acyl-glucuronide [periplasm]

997. Glucuronate transport in via proton symport simvastatin-acyl-glucuronide, periplasmatic
   H+ [periplasm] + simvastatin-acyl-glucuronide [periplasm] -> H+ [cytosol] + simvastatin-acyl-glucuronide [cytosol]

998. 2-Sulfamoylacetylphenol Glucuronide diffusion extracellular to periplasm
   2-Sulfamoylacetylphenol Glucuronide [extracellular space] <-> 2-Sulfamoylacetylphenol Glucuronide [periplasm]

999. Glucuronate transport in via proton symport 2-Sulfamoylacetylphenol Glucuronide, periplasmatic
   H+ [periplasm] + 2-Sulfamoylacetylphenol Glucuronide [periplasm] -> H+ [cytosol] + 2-Sulfamoylacetylphenol Glucuronide [cytosol]

1000. beta-glucuronidase reaction product export 2-Sulfamoylacetylphenol, periplasmatic
   2-Sulfamoylacetylphenol [cytosol] -> 2-Sulfamoylacetylphenol [periplasm]

1001. 2-Sulfamoylacetylphenol diffusion extracellular to periplasm
   2-Sulfamoylacetylphenol [extracellular space] <-> 2-Sulfamoylacetylphenol [periplasm]

1002. beta-glucuronidase reaction product export simvastatin dihydroxy acid form, periplasmatic
   simvastatin dihydroxy acid form [cytosol] -> simvastatin dihydroxy acid form [periplasm]

1003. simvastatin dihydroxy acid form diffusion extracellular to periplasm
   simvastatin dihydroxy acid form [extracellular space] <-> simvastatin dihydroxy acid form [periplasm]

1004. SN38 glucuronide diffusion extracellular to periplasm
   SN38 glucuronide [extracellular space] <-> SN38 glucuronide [periplasm]

1005. Glucuronate transport in via proton symport SN38 glucuronide, periplasmatic
   H+ [periplasm] + SN38 glucuronide [periplasm] -> H+ [cytosol] + SN38 glucuronide [cytosol]

1006. beta-glucuronidase reaction product export SN-38 (active metabolite of irinotecan), periplasmatic
   SN-38 [cytosol] -> SN-38 [periplasm]

1007. SN-38 diffusion extracellular to periplasm
   SN-38 [extracellular space] <-> SN-38 [periplasm]

1008. sulfate diffusion extracellular to periplasm
   sulfate [extracellular space] <-> sulfate [periplasm]

1009. sulfate transport in via proton symport, periplasmatic
   H+ [periplasm] + sulfate [periplasm] <-> H+ [cytosol] + sulfate [cytosol]

1010. sulfate transport via ABC system, periplasmatic, EC 3.6.3.25
   ATP [cytosol] + H2O [cytosol] + sulfate [periplasm] -> ADP [cytosol] + H+ [cytosol] + phosphate [cytosol] + sulfate [cytosol]

1011. Spermidine diffusion extracellular to periplasm
   Spermidine [extracellular space] <-> Spermidine [periplasm]

1012. spermidine transport via ABC system, periplasmatic, EC 3.6.3.31
   ATP [cytosol] + H2O [cytosol] + Spermidine [periplasm] -> ADP [cytosol] + H+ [cytosol] + phosphate [cytosol] + Spermidine [cytosol]

1013. Sulfinpyrazone Glucuronide diffusion extracellular to periplasm
   Sulfinpyrazone Glucuronide [extracellular space] <-> Sulfinpyrazone Glucuronide [periplasm]

1014. Glucuronate transport in via proton symport Sulfinpyrazone Glucuronide, periplasmatic
   H+ [periplasm] + Sulfinpyrazone Glucuronide [periplasm] -> H+ [cytosol] + Sulfinpyrazone Glucuronide [cytosol]

1015. Sulfinpyrazone Sulfone Glucuronide diffusion extracellular to periplasm
   Sulfinpyrazone Sulfone Glucuronide [extracellular space] <-> Sulfinpyrazone Sulfone Glucuronide [periplasm]

1016. Glucuronate transport in via proton symport Sulfinpyrazone Sulfone Glucuronide, periplasmatic
   H+ [periplasm] + Sulfinpyrazone Sulfone Glucuronide [periplasm] -> H+ [cytosol] + Sulfinpyrazone Sulfone Glucuronide [cytosol]

1017. beta-glucuronidase reaction product export Sulfinpyrazone Sulfone, periplasmatic
   Sulfinpyrazone Sulfone [cytosol] -> Sulfinpyrazone Sulfone [periplasm]

1018. Sulfinpyrazone Sulfone diffusion extracellular to periplasm
   Sulfinpyrazone Sulfone [extracellular space] <-> Sulfinpyrazone Sulfone [periplasm]

1019. beta-glucuronidase reaction product export Sulfinpyrazone, periplasmatic
   Sulfinpyrazone [cytosol] -> Sulfinpyrazone [periplasm]

1020. Sulfinpyrazone diffusion extracellular to periplasm
   Sulfinpyrazone [extracellular space] <-> Sulfinpyrazone [periplasm]

1021. Sitagliptin M3 (Ether Glucuronide Conjugate Of A Hydroxylated Derivative) diffusion extracellular to periplasm
   Sitagliptin M3 (Ether Glucuronide Conjugate Of A Hydroxylated Derivative) [extracellular space] <-> Sitagliptin M3 (Ether Glucuronide Conjugate Of A Hydroxylated Derivative) [periplasm]

1022. Glucuronate transport in via proton symport Sitagliptin M3 (Ether Glucuronide Conjugate Of A Hydroxylated Derivative), periplasm... <Preview truncated at 128 characters>
   H+ [periplasm] + Sitagliptin M3 (Ether Glucuronide Conjugate Of A Hydroxylated Derivative) [periplasm] -> H+ [cytosol] + Sitagliptin M3 (Ether Glucuronide Conjugate Of A Hydroxylated Derivative) [cytosol]

1023. Sitagliptin M4 (N-Carbomyl Glucuronide Conjugate) diffusion extracellular to periplasm
   Sitagliptin M4 (N-Carbomyl Glucuronide Conjugate) [extracellular space] <-> Sitagliptin M4 (N-Carbomyl Glucuronide Conjugate) [periplasm]

1024. Glucuronate transport in via proton symport Sitagliptin M4 (N-Carbomyl Glucuronide Conjugate), periplasmatic
   H+ [periplasm] + Sitagliptin M4 (N-Carbomyl Glucuronide Conjugate) [periplasm] -> H+ [cytosol] + Sitagliptin M4 (N-Carbomyl Glucuronide Conjugate) [cytosol]

1025. beta-glucuronidase reaction product export Sitagliptin, periplasmatic
   Sitagliptin [cytosol] -> Sitagliptin [periplasm]

1026. Sitagliptin diffusion extracellular to periplasm
   Sitagliptin [extracellular space] <-> Sitagliptin [periplasm]

1027. Stachyose diffusion extracellular to periplasm
   Stachyose [extracellular space] <-> Stachyose [periplasm]

1028. stachyose transport via ABC system (import), periplasmatic
   ATP [cytosol] + H2O [cytosol] + Stachyose [periplasm] -> ADP [cytosol] + H+ [cytosol] + phosphate [cytosol] + Stachyose [cytosol]

1029. Sucrose diffusion extracellular to periplasm
   Sucrose [extracellular space] <-> Sucrose [periplasm]

1030. sucrose transport via PEP:Pyr PTS, periplasmatic
   Phosphoenolpyruvate [cytosol] + Sucrose [periplasm] -> Pyruvate [cytosol] + Sucrose 6-phosphate [cytosol]

1031. sulfoacetate diffusion extracellular to periplasm
   sulfoacetate [extracellular space] <-> sulfoacetate [periplasm]

1032. sulfoacetate transport via ABC system, periplasmatic
   ATP [cytosol] + H2O [cytosol] + sulfoacetate [periplasm] -> ADP [cytosol] + H+ [cytosol] + phosphate [cytosol] + sulfoacetate [cytosol]

1033. S-4-Hydroxywarfarin Glucuronate diffusion extracellular to periplasm
   S-4-Hydroxywarfarin Glucuronate [extracellular space] <-> S-4-Hydroxywarfarin Glucuronate [periplasm]

1034. Glucuronate transport in via proton symport S-4-Hydroxywarfarin Glucuronate, periplasmatic
   S-4-Hydroxywarfarin Glucuronate [periplasm] + H+ [periplasm] -> S-4-Hydroxywarfarin Glucuronate [cytosol] + H+ [cytosol]

1035. beta-glucuronidase reaction product export S-4-Hydroxywarfarin, periplasmatic
   S-4-Hydroxywarfarin [cytosol] -> S-4-Hydroxywarfarin [periplasm]

1036. S-4-Hydroxywarfarin diffusion extracellular to periplasm
   S-4-Hydroxywarfarin [extracellular space] <-> S-4-Hydroxywarfarin [periplasm]

1037. S-6-Hydroxywarfarin Glucuronate diffusion extracellular to periplasm
   S-6-Hydroxywarfarin Glucuronate [extracellular space] <-> S-6-Hydroxywarfarin Glucuronate [periplasm]

1038. Glucuronate transport in via proton symport S-6-Hydroxywarfarin Glucuronate, periplasmatic
   S-6-Hydroxywarfarin Glucuronate [periplasm] + H+ [periplasm] -> S-6-Hydroxywarfarin Glucuronate [cytosol] + H+ [cytosol]

1039. beta-glucuronidase reaction product export S-6-Hydroxywarfarin, periplasmatic
   S-6-Hydroxywarfarin [cytosol] -> S-6-Hydroxywarfarin [periplasm]

1040. S-6-Hydroxywarfarin diffusion extracellular to periplasm
   S-6-Hydroxywarfarin [extracellular space] <-> S-6-Hydroxywarfarin [periplasm]

1041. D-Tagaturonate diffusion extracellular to periplasm
   D-Tagaturonate [extracellular space] <-> D-Tagaturonate [periplasm]

1042. D-Tagaturonate transport via ABC system, periplasmatic
   ATP [cytosol] + H2O [cytosol] + D-Tagaturonate [periplasm] -> ADP [cytosol] + H+ [cytosol] + phosphate [cytosol] + D-Tagaturonate [cytosol]

1043. N-(2-Methyl-3-Chlorophenyl)-Anthranilic Acid diffusion extracellular to periplasm
   N-(2-Methyl-3-Chlorophenyl)-Anthranilic Acid [extracellular space] <-> N-(2-Methyl-3-Chlorophenyl)-Anthranilic Acid [periplasm]

1044. Glucuronate transport in via proton symport N-(2-Methyl-3-Chlorophenyl)-Anthranilic Acid, periplasmatic
   H+ [periplasm] + N-(2-Methyl-3-Chlorophenyl)-Anthranilic Acid [periplasm] -> H+ [cytosol] + N-(2-Methyl-3-Chlorophenyl)-Anthranilic Acid [cytosol]

1045. Taurine diffusion extracellular to periplasm
   Taurine [extracellular space] <-> Taurine [periplasm]

1046. taurine transport via ABC system, periplasmatic, EC 3.6.3.36
   ATP [cytosol] + H2O [cytosol] + Taurine [periplasm] -> ADP [cytosol] + H+ [cytosol] + phosphate [cytosol] + Taurine [cytosol]

1047. Taurocholate diffusion extracellular to periplasm
   taurocholate [extracellular space] <-> taurocholate [periplasm]

1048. taurochenodeoxycholate diffusion extracellular to periplasm
   taurochenodeoxycholate [extracellular space] <-> taurochenodeoxycholate [periplasm]

1049. Taurodeoxycholic acid diffusion extracellular to periplasm
   Taurodeoxycholic acid [extracellular space] <-> Taurodeoxycholic acid [periplasm]

1050. Troglitazone Glucuronide diffusion extracellular to periplasm
   Troglitazone Glucuronide [extracellular space] <-> Troglitazone Glucuronide [periplasm]

1051. Glucuronate transport in via proton symport Troglitazone Glucuronide, periplasmatic
   H+ [periplasm] + Troglitazone Glucuronide [periplasm] -> H+ [cytosol] + Troglitazone Glucuronide [cytosol]

1052. beta-glucuronidase reaction product export Troglitazone, periplasmatic
   Troglitazone [cytosol] -> Troglitazone [periplasm]

1053. Troglitazone diffusion extracellular to periplasm
   Troglitazone [extracellular space] <-> Troglitazone [periplasm]

1054. Tetrahydrofolate secretion, periplasmatic
   5,6,7,8-Tetrahydrofolate [cytosol] -> 5,6,7,8-Tetrahydrofolate [periplasm]

1055. 5,6,7,8-Tetrahydrofolate diffusion extracellular to periplasm
   5,6,7,8-Tetrahydrofolate [extracellular space] <-> 5,6,7,8-Tetrahydrofolate [periplasm]

1056. Thiamin diffusion extracellular to periplasm
   Thiamin [extracellular space] <-> Thiamin [periplasm]

1057. thiamine transport via ABC system, periplasmatic
   ATP [cytosol] + H2O [cytosol] + Thiamin [periplasm] -> ADP [cytosol] + H+ [cytosol] + phosphate [cytosol] + Thiamin [cytosol]

1058. Thiamine export via diffusion, periplasmatic
   Thiamin [cytosol] -> Thiamin [periplasm]

1059. L-threonine diffusion extracellular to periplasm
   L-threonine [extracellular space] <-> L-threonine [periplasm]

1060. L-threonine reversible transport via proton symport, periplasmatic
   H+ [periplasm] + L-threonine [periplasm] <-> H+ [cytosol] + L-threonine [cytosol]

1061. beta-glucuronidase reaction product export thiomethyl-sulphoxide-conjugate-acetaminophen, periplasmatic
   thiomethyl-sulphoxide-conjugate-acetaminophen [cytosol] -> thiomethyl-sulphoxide-conjugate-acetaminophen [periplasm]

1062. thiomethyl-sulphoxide-conjugate-acetaminophen diffusion extracellular to periplasm
   thiomethyl-sulphoxide-conjugate-acetaminophen [extracellular space] <-> thiomethyl-sulphoxide-conjugate-acetaminophen [periplasm]

1063. Thymidine diffusion extracellular to periplasm
   Thymidine [extracellular space] <-> Thymidine [periplasm]

1064. Thymidine Transport in via Proton Symport Reversible, periplasmatic
   H+ [periplasm] + Thymidine [periplasm] <-> H+ [cytosol] + Thymidine [cytosol]

1065. Thymidine Transport in via Sodium Symport, periplasmatic
   Sodium [periplasm] + Thymidine [periplasm] -> Sodium [cytosol] + Thymidine [cytosol]

1066. beta-glucuronidase reaction product export Tolfenamic Acid 1A, periplasmatic
   Tolfenamic Acid 1A [cytosol] -> Tolfenamic Acid 1A [periplasm]

1067. Tolfenamic Acid 1A diffusion extracellular to periplasm
   Tolfenamic Acid 1A [extracellular space] <-> Tolfenamic Acid 1A [periplasm]

1068. beta-glucuronidase reaction product export Tolfenamic Acid 1B, periplasmatic
   Tolfenamic Acid 1B [cytosol] -> Tolfenamic Acid 1B [periplasm]

1069. Tolfenamic Acid 1B diffusion extracellular to periplasm
   Tolfenamic Acid 1B [extracellular space] <-> Tolfenamic Acid 1B [periplasm]

1070. beta-glucuronidase reaction product export Tolfenamic Acid 1X, periplasmatic
   Tolfenamic Acid 1X [cytosol] -> Tolfenamic Acid 1X [periplasm]

1071. Tolfenamic Acid 1X diffusion extracellular to periplasm
   Tolfenamic Acid 1X [extracellular space] <-> Tolfenamic Acid 1X [periplasm]

1072. beta-glucuronidase reaction product export Tolfenamic Acid 2A, periplasmatic
   Tolfenamic Acid 2A [cytosol] -> Tolfenamic Acid 2A [periplasm]

1073. Tolfenamic Acid 2A diffusion extracellular to periplasm
   Tolfenamic Acid 2A [extracellular space] <-> Tolfenamic Acid 2A [periplasm]

1074. beta-glucuronidase reaction product export Tolfenamic Acid 2, periplasmatic
   Tolfenamic Acid 2 [cytosol] -> Tolfenamic Acid 2 [periplasm]

1075. Tolfenamic Acid 2 diffusion extracellular to periplasm
   Tolfenamic Acid 2 [extracellular space] <-> Tolfenamic Acid 2 [periplasm]

1076. beta-glucuronidase reaction product export Tolfenamic Acid 3, periplasmatic
   Tolfenamic Acid 3 [cytosol] -> Tolfenamic Acid 3 [periplasm]

1077. Tolfenamic Acid 3 diffusion extracellular to periplasm
   Tolfenamic Acid 3 [extracellular space] <-> Tolfenamic Acid 3 [periplasm]

1078. beta-glucuronidase reaction product export Tolfenamic Acid 4, periplasmatic
   Tolfenamic Acid 4 [cytosol] -> Tolfenamic Acid 4 [periplasm]

1079. Tolfenamic Acid 4 diffusion extracellular to periplasm
   Tolfenamic Acid 4 [extracellular space] <-> Tolfenamic Acid 4 [periplasm]

1080. N-(2-Hydroxymethyl-3-Chlorophenyl)-Anthranilic Acid  diffusion extracellular to periplasm
   N-(2-Hydroxymethyl-3-Chlorophenyl)-Anthranilic Acid [extracellular space] <-> N-(2-Hydroxymethyl-3-Chlorophenyl)-Anthranilic Acid [periplasm]

1081. Glucuronate transport in via proton symport N-(2-Hydroxymethyl-3-Chlorophenyl)-Anthranilic Acid, periplasmatic
   H+ [periplasm] + N-(2-Hydroxymethyl-3-Chlorophenyl)-Anthranilic Acid [periplasm] -> H+ [cytosol] + N-(2-Hydroxymethyl-3-Chlorophenyl)-Anthranilic Acid [cytosol]

1082. N-(2-Hydroxymethyl-3-Chloro-4-Hydroxyphenyl)-Anthranilic Acid  diffusion extracellular to periplasm
   N-(2-Hydroxymethyl-3-Chloro-4-Hydroxyphenyl)-Anthranilic Acid [extracellular space] <-> N-(2-Hydroxymethyl-3-Chloro-4-Hydroxyphenyl)-Anthranilic Acid [periplasm]

1083. Glucuronate transport in via proton symport N-(2-Hydroxymethyl-3-Chloro-4-Hydroxyphenyl)-Anthranilic Acid, periplasmatic
   H+ [periplasm] + N-(2-Hydroxymethyl-3-Chloro-4-Hydroxyphenyl)-Anthranilic Acid [periplasm] -> H+ [cytosol] + N-(2-Hydroxymethyl-3-Chloro-4-Hydroxyphenyl)-Anthranilic Acid [cytosol]

1084. N-(2-Formyl-3-Chlorophenyl) Anthranilic Acid  diffusion extracellular to periplasm
   N-(2-Formyl-3-Chlorophenyl) Anthranilic Acid [extracellular space] <-> N-(2-Formyl-3-Chlorophenyl) Anthranilic Acid [periplasm]

1085. Glucuronate transport in via proton symport N-(2-Formyl-3-Chlorophenyl) Anthranilic Acid, periplasmatic
   H+ [periplasm] + N-(2-Formyl-3-Chlorophenyl) Anthranilic Acid [periplasm] -> H+ [cytosol] + N-(2-Formyl-3-Chlorophenyl) Anthranilic Acid [cytosol]

1086. Tolfenamic Acid M4A diffusion extracellular to periplasm
   Tolfenamic Acid M4A [extracellular space] <-> Tolfenamic Acid M4A [periplasm]

1087. Glucuronate transport in via proton symport Tolfenamic Acid M4A, periplasmatic
   H+ [periplasm] + Tolfenamic Acid M4A [periplasm] -> H+ [cytosol] + Tolfenamic Acid M4A [cytosol]

1088. N-(2-Methyl-3- Chloro-4-Hydroxyphenyl)-Anthranilic Acid  diffusion extracellular to periplasm
   N-(2-Methyl-3- Chloro-4-Hydroxyphenyl)-Anthranilic Acid [extracellular space] <-> N-(2-Methyl-3- Chloro-4-Hydroxyphenyl)-Anthranilic Acid [periplasm]

1089. Glucuronate transport in via proton symport N-(2-Methyl-3- Chloro-4-Hydroxyphenyl)-Anthranilic Acid, periplasmatic
   H+ [periplasm] + N-(2-Methyl-3- Chloro-4-Hydroxyphenyl)-Anthranilic Acid [periplasm] -> H+ [cytosol] + N-(2-Methyl-3- Chloro-4-Hydroxyphenyl)-Anthranilic Acid [cytosol]

1090. Tolfenamic Acid M5A diffusion extracellular to periplasm
   Tolfenamic Acid M5A [extracellular space] <-> Tolfenamic Acid M5A [periplasm]

1091. Glucuronate transport in via proton symport Tolfenamic Acid M5A, periplasmatic
   H+ [periplasm] + Tolfenamic Acid M5A [periplasm] -> H+ [cytosol] + Tolfenamic Acid M5A [cytosol]

1092. Tolfenamic Acid M5B diffusion extracellular to periplasm
   Tolfenamic Acid M5B [extracellular space] <-> Tolfenamic Acid M5B [periplasm]

1093. Glucuronate transport in via proton symport Tolfenamic Acid M5B, periplasmatic
   H+ [periplasm] + Tolfenamic Acid M5B [periplasm] -> H+ [cytosol] + Tolfenamic Acid M5B [cytosol]

1094. N-(2-Methyl-3-Chloro-5-Hydroxyphenyl)-Anthranilic Acid  diffusion extracellular to periplasm
   N-(2-Methyl-3-Chloro-5-Hydroxyphenyl)-Anthranilic Acid [extracellular space] <-> N-(2-Methyl-3-Chloro-5-Hydroxyphenyl)-Anthranilic Acid [periplasm]

1095. Glucuronate transport in via proton symport N-(2-Methyl-3-Chloro-5-Hydroxyphenyl)-Anthranilic Acid, periplasmatic
   H+ [periplasm] + N-(2-Methyl-3-Chloro-5-Hydroxyphenyl)-Anthranilic Acid [periplasm] -> H+ [cytosol] + N-(2-Methyl-3-Chloro-5-Hydroxyphenyl)-Anthranilic Acid [cytosol]

1096. beta-glucuronidase reaction product export N-(2-Methyl-3-Chloro-5-Hydroxyphenyl)-Anthranilic Acid, periplasmatic
   N-(2-Methyl-3-Chloro-5-Hydroxyphenyl)-Anthranilic Acid [cytosol] -> N-(2-Methyl-3-Chloro-5-Hydroxyphenyl)-Anthranilic Acid [periplasm]

1097. N-(2-Carboxy-3-Chlorophenyl)-Anthranilic Acid  diffusion extracellular to periplasm
   N-(2-Carboxy-3-Chlorophenyl)-Anthranilic Acid [extracellular space] <-> N-(2-Carboxy-3-Chlorophenyl)-Anthranilic Acid [periplasm]

1098. Glucuronate transport in via proton symport N-(2-Carboxy-3-Chlorophenyl)-Anthranilic Acid, periplasmatic
   H+ [periplasm] + N-(2-Carboxy-3-Chlorophenyl)-Anthranilic Acid [periplasm] -> H+ [cytosol] + N-(2-Carboxy-3-Chlorophenyl)-Anthranilic Acid [cytosol]

1099. N-(2-Methyl-3-Chloro-4-Metoxyphenyl)-Anthranilic Acid  diffusion extracellular to periplasm
   N-(2-Methyl-3-Chloro-4-Metoxyphenyl)-Anthranilic Acid [extracellular space] <-> N-(2-Methyl-3-Chloro-4-Metoxyphenyl)-Anthranilic Acid [periplasm]

1100. Glucuronate transport in via proton symport N-(2-Methyl-3-Chloro-4-Metoxyphenyl)-Anthranilic Acid, periplasmatic
   H+ [periplasm] + N-(2-Methyl-3-Chloro-4-Metoxyphenyl)-Anthranilic Acid [periplasm] -> H+ [cytosol] + N-(2-Methyl-3-Chloro-4-Metoxyphenyl)-Anthranilic Acid [cytosol]

1101. beta-glucuronidase reaction product export Tolfenamic Acid, periplasmatic
   Tolfenamic Acid [cytosol] -> Tolfenamic Acid [periplasm]

1102. Tolfenamic Acid diffusion extracellular to periplasm
   Tolfenamic Acid [extracellular space] <-> Tolfenamic Acid [periplasm]

1103. Telmisartan Glucuronide diffusion extracellular to periplasm
   Telmisartan Glucuronide [extracellular space] <-> Telmisartan Glucuronide [periplasm]

1104. Glucuronate transport in via proton symport Telmisartan Glucuronide, periplasmatic
   H+ [periplasm] + Telmisartan Glucuronide [periplasm] -> H+ [cytosol] + Telmisartan Glucuronide [cytosol]

1105. beta-glucuronidase reaction product export Telmisartan, periplasmatic
   Telmisartan [cytosol] -> Telmisartan [periplasm]

1106. Telmisartan diffusion extracellular to periplasm
   Telmisartan [extracellular space] <-> Telmisartan [periplasm]

1107. beta-glucuronidase reaction product export thiomethyl-conjugate-acetaminophen, periplasmatic
   thiomethyl-conjugate-acetaminophen [cytosol] -> thiomethyl-conjugate-acetaminophen [periplasm]

1108. thiomethyl-conjugate-acetaminophen diffusion extracellular to periplasm
   thiomethyl-conjugate-acetaminophen [extracellular space] <-> thiomethyl-conjugate-acetaminophen [periplasm]

1109. Trimethylamine N-oxide diffusion extracellular to periplasm
   Trimethylamine N-oxide [extracellular space] <-> Trimethylamine N-oxide [periplasm]

1110. trimethylamine diffusion extracellular to periplasm
   trimethylamine [extracellular space] <-> trimethylamine [periplasm]

1111. Tolcapone N-Acetyl Amino Glucuronide diffusion extracellular to periplasm
   Tolcapone N-Acetyl Amino Glucuronide [extracellular space] <-> Tolcapone N-Acetyl Amino Glucuronide [periplasm]

1112. Glucuronate transport in via proton symport Tolcapone N-Acetyl Amino Glucuronide, periplasmatic
   H+ [periplasm] + Tolcapone N-Acetyl Amino Glucuronide [periplasm] -> H+ [cytosol] + Tolcapone N-Acetyl Amino Glucuronide [cytosol]

1113. beta-glucuronidase reaction product export Tolcapone N-Acetyl Amino Metabolite, periplasmatic
   Tolcapone N-Acetyl Amino Metabolite [cytosol] -> Tolcapone N-Acetyl Amino Metabolite [periplasm]

1114. Tolcapone N-Acetyl Amino Metabolite diffusion extracellular to periplasm
   Tolcapone N-Acetyl Amino Metabolite [extracellular space] <-> Tolcapone N-Acetyl Amino Metabolite [periplasm]

1115. Tolcapone Amine Glucuronide diffusion extracellular to periplasm
   Tolcapone Amine Glucuronide [extracellular space] <-> Tolcapone Amine Glucuronide [periplasm]

1116. Glucuronate transport in via proton symport Tolcapone Amine Glucuronide, periplasmatic
   H+ [periplasm] + Tolcapone Amine Glucuronide [periplasm] -> H+ [cytosol] + Tolcapone Amine Glucuronide [cytosol]

1117. beta-glucuronidase reaction product export Tolcapone Amine Derivative, periplasmatic
   Tolcapone Amine Derivative [cytosol] -> Tolcapone Amine Derivative [periplasm]

1118. Tolcapone Amine Derivative diffusion extracellular to periplasm
   Tolcapone Amine Derivative [extracellular space] <-> Tolcapone Amine Derivative [periplasm]

1119. Tolcapone 3-Beta-D-Glucuronide diffusion extracellular to periplasm
   Tolcapone 3-Beta-D-Glucuronide [extracellular space] <-> Tolcapone 3-Beta-D-Glucuronide [periplasm]

1120. Glucuronate transport in via proton symport Tolcapone 3-Beta-D-Glucuronide, periplasmatic
   H+ [periplasm] + Tolcapone 3-Beta-D-Glucuronide [periplasm] -> H+ [cytosol] + Tolcapone 3-Beta-D-Glucuronide [cytosol]

1121. beta-glucuronidase reaction product export Tolcapone?Ñ?è, periplasmatic
   Tolcapone [cytosol] -> Tolcapone [periplasm]

1122. Tolcapone?Ñ?è diffusion extracellular to periplasm
   Tolcapone [extracellular space] <-> Tolcapone [periplasm]

1123. beta-glucuronidase reaction product export Tempol Hydroxylamine, periplasmatic
   Tempol Hydroxylamine [cytosol] -> Tempol Hydroxylamine [periplasm]

1124. Tempol Hydroxylamine diffusion extracellular to periplasm
   Tempol Hydroxylamine [extracellular space] <-> Tempol Hydroxylamine [periplasm]

1125. Tempol 1-O-Glucuronide And 4-O-Glucoside diffusion extracellular to periplasm
   Tempol 1-O-Glucuronide And 4-O-Glucoside [extracellular space] <-> Tempol 1-O-Glucuronide And 4-O-Glucoside [periplasm]

1126. Glucuronate transport in via proton symport Tempol 1-O-Glucuronide And 4-O-Glucoside, periplasmatic
   H+ [periplasm] + Tempol 1-O-Glucuronide And 4-O-Glucoside [periplasm] -> H+ [cytosol] + Tempol 1-O-Glucuronide And 4-O-Glucoside [cytosol]

1127. Tempol 4-O-Glucuronide diffusion extracellular to periplasm
   Tempol 4-O-Glucuronide [extracellular space] <-> Tempol 4-O-Glucuronide [periplasm]

1128. Glucuronate transport in via proton symport Tempol 4-O-Glucuronide, periplasmatic
   H+ [periplasm] + Tempol 4-O-Glucuronide [periplasm] -> H+ [cytosol] + Tempol 4-O-Glucuronide [cytosol]

1129. beta-glucuronidase reaction product export Tempol 4-O-Glucoside, periplasmatic
   Tempol 4-O-Glucoside [cytosol] -> Tempol 4-O-Glucoside [periplasm]

1130. Tempol 4-O-Glucoside diffusion extracellular to periplasm
   Tempol 4-O-Glucoside [extracellular space] <-> Tempol 4-O-Glucoside [periplasm]

1131. Trehalose diffusion extracellular to periplasm
   Trehalose [extracellular space] <-> Trehalose [periplasm]

1132. trehalose transport via PEP:Pyr PTS, periplasmatic, EC 2.7.1.69
   Phosphoenolpyruvate [cytosol] + Trehalose [periplasm] -> Pyruvate [cytosol] + alpha,alpha-Trehalose 6-phosphate [cytosol]

1133. L-tryptophan diffusion extracellular to periplasm
   L-tryptophan [extracellular space] <-> L-tryptophan [periplasm]

1134. L-tryptophan reversible transport via proton symport, periplasmatic
   H+ [periplasm] + L-tryptophan [periplasm] <-> H+ [cytosol] + L-tryptophan [cytosol]

1135. thiomethyl-sulphoxide-acetaminophen-glucuronide diffusion extracellular to periplasm
   thiomethyl-sulphoxide-acetaminophen-glucuronide [extracellular space] <-> thiomethyl-sulphoxide-acetaminophen-glucuronide [periplasm]

1136. Glucuronate transport in via proton symport thiomethyl-sulphoxide-acetaminophen-glucuronide, periplasmatic
   H+ [periplasm] + thiomethyl-sulphoxide-acetaminophen-glucuronide [periplasm] -> H+ [cytosol] + thiomethyl-sulphoxide-acetaminophen-glucuronide [cytosol]

1137. thiosulfate(2-) diffusion extracellular to periplasm
   thiosulfate(2-) [extracellular space] <-> thiosulfate(2-) [periplasm]

1138. thiosulfate transport via ABC system, periplasmatic, EC 3.6.3.25
   ATP [cytosol] + H2O [cytosol] + thiosulfate(2-) [periplasm] -> ADP [cytosol] + H+ [cytosol] + phosphate [cytosol] + thiosulfate(2-) [cytosol]

1139. tetradecanoate (n-C14:0) diffusion extracellular to periplasm
   tetradecanoate (n-C14:0) [extracellular space] <-> tetradecanoate (n-C14:0) [periplasm]

1140. Tetradecanoate transport via proton symport, periplasmatic
   H+ [periplasm] + tetradecanoate (n-C14:0) [periplasm] -> H+ [cytosol] + tetradecanoate (n-C14:0) [cytosol]

1141. L-tyrosine diffusion extracellular to periplasm
   L-tyrosine [extracellular space] <-> L-tyrosine [periplasm]

1142. L-tyrosine reversible transport via proton symport, periplasmatic
   H+ [periplasm] + L-tyrosine [periplasm] <-> H+ [cytosol] + L-tyrosine [cytosol]

1143. uracil diffusion extracellular to periplasm
   uracil [extracellular space] <-> uracil [periplasm]

1144. uracil transport in via proton symport, periplasmatic
   H+ [periplasm] + uracil [periplasm] -> H+ [cytosol] + uracil [cytosol]

1145. Uridine diffusion extracellular to periplasm
   Uridine [extracellular space] <-> Uridine [periplasm]

1146. Uridine Transport in via Proton Symport Reversible, periplasmatic
   H+ [periplasm] + Uridine [periplasm] <-> H+ [cytosol] + Uridine [cytosol]

1147. Uridine Transport in via Sodium Symport, periplasmatic
   Sodium [periplasm] + Uridine [periplasm] -> Sodium [cytosol] + Uridine [cytosol]

1148. L-valine diffusion extracellular to periplasm
   L-valine [extracellular space] <-> L-valine [periplasm]

1149. L-valine transport via ABC system, periplasmatic
   ATP [cytosol] + H2O [cytosol] + L-valine [periplasm] -> ADP [cytosol] + H+ [cytosol] + phosphate [cytosol] + L-valine [cytosol]

1150. L-valine reversible transport via proton symport, periplasmatic
   H+ [periplasm] + L-valine [periplasm] <-> H+ [cytosol] + L-valine [cytosol]

1151. L-Valine Transport in via Sodium Symport, periplasmatic
   Sodium [periplasm] + L-valine [periplasm] -> Sodium [cytosol] + L-valine [cytosol]

1152. Xanthine diffusion extracellular to periplasm
   Xanthine [extracellular space] <-> Xanthine [periplasm]

1153. xanthine transport in via proton symport, periplasmatic
   H+ [periplasm] + Xanthine [periplasm] -> H+ [cytosol] + Xanthine [cytosol]

1154. xanthosine diffusion extracellular to periplasm
   xanthosine [extracellular space] <-> xanthosine [periplasm]

1155. Xanthosine transport via proton symport (periplasm), periplasmatic
   H+ [periplasm] + xanthosine [periplasm] <-> H+ [cytosol] + xanthosine [cytosol]

1156. aldehydo-D-xylose diffusion extracellular to periplasm
   aldehydo-D-xylose [extracellular space] <-> aldehydo-D-xylose [periplasm]

1157. D-xylose transport via ABC system, periplasmatic
   ATP [cytosol] + H2O [cytosol] + aldehydo-D-xylose [periplasm] -> ADP [cytosol] + H+ [cytosol] + phosphate [cytosol] + aldehydo-D-xylose [cytosol]

1158. D-Xylose Reversible Transport, periplasmatic
   aldehydo-D-xylose [periplasm] <-> aldehydo-D-xylose [cytosol]

1159. Zinc diffusion extracellular to periplasm
   Zinc [extracellular space] <-> Zinc [periplasm]

1160. zinc transport via ABC system, periplasmatic, EC 3.6.3.5
   ATP [cytosol] + H2O [cytosol] + Zinc [periplasm] -> ADP [cytosol] + H+ [cytosol] + phosphate [cytosol] + Zinc [cytosol]